One subsystem of Paenibacillus_SEED_model (davidarturolr/BCOM4102), a genome-scale metabolic model of an organism or community that the file does not name: 3 reactions and 3 genes.
The model file names no subsystems; reactions are grouped by the subsystem or pathway that their identifiers have in BiGG, VMH, KEGG or MetaCyc, so a group may be only a fragment of its pathway.

1. 3 Sulfo L alanine carboxy lyase taurine forming, EC 4.1.1.-, 4.1.1.15, 4.1.1.29
   H+ + L-Cysteate ⇌ CO2 + Taurine  (cytosol_0)
   Genes: fig|6666666.757261.peg.4059

2. L-arginine:taurine amidinotransferase, EC 2.1.4.1
   L-Arginine + Taurine ⇌ Ornithine + Taurocyamine  (cytosol_0)
   Genes: fig|6666666.757261.peg.497

3. ATP:acetate phosphotransferase, EC 2.7.2.1, 2.7.2.15
   ATP + Acetate ⇌ ADP + Acetylphosphate  (cytosol_0)
   Genes: fig|6666666.757261.peg.3123

Genes: fig|6666666.757261.peg.4059, fig|6666666.757261.peg.3123, fig|6666666.757261.peg.497

Subsystem: Taurine and hypotaurine metabolism